One subsystem of AGORA 1.03 Bacteroides oleiciplenus YIT 12058, a genome-scale metabolic model of Bacteroides oleiciplenus YIT 12058: 3 reactions and 3 genes.

reaction | equation | compartment | EC | gene rule | PMID
Dimethylallyltranstransferase | Dimethylallyl diphosphate + Isopentenyl diphosphate => Geranyl diphosphate + Diphosphate | cytosol | 2.5.1.1 | unknown genes and (g.27474.CDS.3324 or g.27474.CDS.2267) | -
Geranyltranstransferase | Geranyl diphosphate + Isopentenyl diphosphate => Farnesyl diphosphate + Diphosphate | cytosol | 2.5.1.10 | (g.27474.CDS.2267 or g.27474.CDS.3324) and unknown genes | -
Farnesyltranstransferase (Trans, Trans, Cis-Geranylgeranyl Diphosphate-Generating) | Farnesyl diphosphate + Isopentenyl diphosphate => Diphosphate + trans,trans,cis-Geranylgeranyl diphosphate | cytosol | 2.5.1.- | g.27474.CDS.2341 | -

Subsystem: Cholesterol metabolism